A KEGG organism pathway
Organism: Streptococcus pyogenes STAB901 (serotype M44) (Prokaryotes > Bacteria > Bacilli > Streptococcus)
Projected from a reference pathway through KEGG orthologs, so not all of it need apply to this organism.

Genes:
STAB901_02135: peptidyl-prolyl cis-trans isomerase [K03767; EC 5.2.1.8]

Name of this pathway: Viral life cycle - HIV-1 - Streptococcus pyogenes STAB901 (serotype M44)
KEGG pathway spyo03250
Class: Genetic Information Processing > Information processing in viruses
